A KEGG organism pathway
Organism: Bacillus velezensis JS25R (Prokaryotes > Bacteria > Bacilli > Bacillus)
Genes are placed on KEGG's reference pathway by orthology. The organism may not use every step.

[Reaction sequence 1]
1) D-Fructose 6-phosphate => D-Glucosamine 6-phosphate. L-Glutamine + D-Fructose 6-phosphate <=> L-Glutamate + D-Glucosamine 6-phosphate (R00768, EC 2.6.1.16). Catalysed by glutamine---fructose-6-phosphate transaminase (isomerizing): glmS (NG74_00218).
2) D-Glucosamine 6-phosphate <=> alpha-D-Glucosamine 1-phosphate. alpha-D-Glucosamine 1-phosphate <=> D-Glucosamine 6-phosphate (R02060, EC 5.4.2.10). Catalysed by phosphoglucosamine mutase: glmM (NG74_00216).
3) alpha-D-Glucosamine 1-phosphate => N-Acetyl-alpha-D-glucosamine 1-phosphate. Acetyl-CoA + alpha-D-Glucosamine 1-phosphate <=> CoA + N-Acetyl-alpha-D-glucosamine 1-phosphate (R05332, EC 2.3.1.157). Catalysed by bifunctional UDP-N-acetylglucosamine pyrophosphorylase / glucosamine-1-phosphate N-acetyltransferase: glmU (NG74_00066).
4) N-Acetyl-alpha-D-glucosamine 1-phosphate => UDP-N-acetyl-alpha-D-glucosamine. UTP + N-Acetyl-alpha-D-glucosamine 1-phosphate <=> Diphosphate + UDP-N-acetyl-alpha-D-glucosamine (R00416, EC 2.7.7.23). Catalysed by bifunctional UDP-N-acetylglucosamine pyrophosphorylase / glucosamine-1-phosphate N-acetyltransferase: glmU.
5) UDP-N-acetyl-alpha-D-glucosamine => UDP-N-acetyl-3-(1-carboxyvinyl)-D-glucosamine. Phosphoenolpyruvate + UDP-N-acetyl-alpha-D-glucosamine <=> UDP-N-acetyl-3-(1-carboxyvinyl)-D-glucosamine + Orthophosphate (R00660, EC 2.5.1.7). Catalysed by UDP-N-acetylglucosamine 1-carboxyvinyltransferase: murAA (NG74_03568), murAB (NG74_03602).
6) UDP-N-acetyl-3-(1-carboxyvinyl)-D-glucosamine => UDP-N-acetylmuramate. UDP-N-acetylmuramate + NAD+ <=> UDP-N-acetyl-3-(1-carboxyvinyl)-D-glucosamine + NADH + H+ (R03191, EC 1.3.1.98). Catalysed by UDP-N-acetylmuramate dehydrogenase: murB (NG74_01566). Alternatively: UDP-N-acetylmuramate + NADP+ <=> UDP-N-acetyl-3-(1-carboxyvinyl)-D-glucosamine + NADPH + H+ (R03192, EC 1.3.1.98). Catalysed by UDP-N-acetylmuramate dehydrogenase: murB.

[Reaction sequence 2]
1) alpha-D-Glucose => alpha-D-Glucose 6-phosphate. ATP + alpha-D-Glucose <=> ADP + alpha-D-Glucose 6-phosphate (R01786, EC 2.7.1.2). Catalysed by glucokinase: glcK (NG74_02424).
2) alpha-D-Glucose 6-phosphate <=> D-Glucose 1-phosphate. D-Glucose 1-phosphate <=> alpha-D-Glucose 6-phosphate (R00959, EC 5.4.2.2). Catalysed by phosphoglucomutase: pgcA (NG74_00964).
3) D-Glucose 1-phosphate <=> UDP-glucose. UTP + D-Glucose 1-phosphate <=> Diphosphate + UDP-glucose (R00289, EC 2.7.7.9). Catalysed by UTP--glucose-1-phosphate uridylyltransferase: gtaB_1 (NG74_01907), gtaB_2 (NG74_03458).

[Reaction sequence 3]
1) alpha-D-Galactose => alpha-D-Galactose 1-phosphate. ATP + alpha-D-Galactose <=> ADP + alpha-D-Galactose 1-phosphate (R01092, EC 2.7.1.6). Catalysed by galactokinase: galK_1 (NG74_01236), galK_2 (NG74_03718).
2) alpha-D-Galactose 1-phosphate <=> UDP-alpha-D-galactose. UDP-glucose + alpha-D-Galactose 1-phosphate <=> D-Glucose 1-phosphate + UDP-alpha-D-galactose (R00955, EC 2.7.7.12). Catalysed by UDPglucose--hexose-1-phosphate uridylyltransferase: galT_1 (NG74_01234), galT_2 (NG74_03717).

[Further reactions]
- UDP-glucose => UDP-glucuronate. UDP-glucose + H2O + 2 NAD+ <=> UDP-glucuronate + 2 NADH + 2 H+ (R00286, EC 1.1.1.22). Catalysed by UDPglucose 6-dehydrogenase: tuaD (NG74_03449), ywqF (NG74_03519).
- D-Fructose 6-phosphate <=> D-Mannose 6-phosphate. D-Mannose 6-phosphate <=> D-Fructose 6-phosphate (R00772, EC 5.3.1.8). Catalysed by mannose-6-phosphate isomerase: yvyI_1 (NG74_02541), yvyI_2 (NG74_03467), gmuF (NG74_03767).
- UDP-glucose <=> UDP-alpha-D-galactose (R00291, EC 5.1.3.2). Catalysed by UDP-glucose 4-epimerase: galE (NG74_01235), lnpD (NG74_03784).
- D-Glucosamine 6-phosphate => D-Fructose 6-phosphate. D-Glucosamine 6-phosphate + H2O <=> D-Fructose 6-phosphate + Ammonia (R00765, EC 3.5.99.6). Catalysed by glucosamine-6-phosphate deaminase: nagB (NG74_03388).
- UDP-N-acetyl-alpha-D-glucosamine <=> UDP-N-acetyl-D-mannosamine (R00420, EC 5.1.3.14). Catalysed by UDP-N-acetylglucosamine 2-epimerase (non-hydrolysing): mnaA (NG74_03457).
- N-Acetyl-D-glucosamine 6-phosphate => D-Glucosamine 6-phosphate. N-Acetyl-D-glucosamine 6-phosphate + H2O <=> D-Glucosamine 6-phosphate + Acetate (R02059, EC 3.5.1.25). Catalysed by N-acetylglucosamine-6-phosphate deacetylase: nagA (NG74_03387).
- N-Acetyl-D-glucosamine => N-Acetyl-D-glucosamine 6-phosphate. Protein N(pi)-phospho-L-histidine + N-Acetyl-D-glucosamine <=> Protein histidine + N-Acetyl-D-glucosamine 6-phosphate (R05199, EC 2.7.1.193). Catalysed by sugar PTS system EIIA component: crr (NG74_02136); N-acetylglucosamine PTS system EIICBA or EIICB component: ptsG_1 (NG74_00783).
- Chitosan => D-Glucosaminide. Chitosan + H2O <=> D-Glucosaminide + Chitosan (R02833, EC 3.2.1.132). Catalysed by chitosanase: csn (NG74_03126).
- Chitobiose => N-Acetyl-D-glucosamine. Chitobiose + H2O <=> 2 N-Acetyl-D-glucosamine (R00022, EC 3.2.1.52). Catalysed by beta-N-acetylhexosaminidase: ybbD (NG74_00201).
- N-Acetylmuramic acid 6-phosphate <=> N-Acetyl-D-glucosamine 6-phosphate. (R)-Lactate + N-Acetyl-D-glucosamine 6-phosphate <=> N-Acetylmuramic acid 6-phosphate + H2O (R08555, EC 4.2.1.126). Catalysed by N-acetylmuramic acid 6-phosphate etherase: murQ (NG74_00204).
- N-Acetylmuramate => N-Acetylmuramic acid 6-phosphate. N-Acetylmuramate + Protein N(pi)-phospho-L-histidine <=> N-Acetylmuramic acid 6-phosphate + Protein histidine (R08559, EC 2.7.1.192). Catalysed by sugar PTS system EIIA component: crr.
- alpha-D-Glucose 6-phosphate <=> beta-D-Fructose 6-phosphate (R02740, EC 5.3.1.9). Catalysed by glucose-6-phosphate isomerase: pgi (NG74_02990).
- alpha-D-Glucose 6-phosphate <=> D-Fructose 6-phosphate (R13199, EC 5.3.1.9). Catalysed by glucose-6-phosphate isomerase: pgi.
- D-Glucose 1-phosphate <=> CDP-glucose. CTP + D-Glucose 1-phosphate <=> Diphosphate + CDP-glucose (R00956, EC 2.7.7.33). Catalysed by glucose-1-phosphate cytidylyltransferase: rfbF (NG74_00741).
- D-Glucose 1-phosphate => dTDP-glucose. dTTP + D-Glucose 1-phosphate <=> Diphosphate + dTDP-glucose (R02328, EC 2.7.7.24). Catalysed by glucose-1-phosphate thymidylyltransferase: rmlA (NG74_03683).
- 1,4-beta-D-Xylan => D-Xylose. D-Xylose + 1,4-beta-D-Xylan <=> 1,4-beta-D-Xylan + H2O (R01433, EC 3.2.1.37). Catalysed by xylan 1,4-beta-xylosidase: xynB (NG74_01806).
- Arabinan => L-Arabinose. Arabinan + H2O <=> Arabinan + L-Arabinose (R01762, EC 3.2.1.55). Catalysed by alpha-L-arabinofuranosidase: abf2 (NG74_02696), abfA (NG74_02718); arabinoxylan arabinofuranohydrolase: xynD (NG74_01891).
- D-Fructose => D-Fructose 6-phosphate. ATP + D-Fructose <=> ADP + D-Fructose 6-phosphate (R00760, EC 2.7.1.4). Catalysed by fructokinase: iolC_1 (NG74_00636), gmuE (NG74_03766).
- D-Glucose => alpha-D-Glucose 6-phosphate. Protein N(pi)-phospho-L-histidine + D-Glucose <=> Protein histidine + alpha-D-Glucose 6-phosphate (R02738, EC 2.7.1.199). Catalysed by sugar PTS system EIIA component: crr; glucose PTS system EIICBA or EIICB component: ptsG_2 (NG74_01423).

This pathway is Amino sugar and nucleotide sugar metabolism - Bacillus velezensis JS25R.
KEGG pathway bmp00520
Class: Metabolism > Glycan biosynthesis and metabolism

[Modules complete in this genome]
- UDP-Glc biosynthesis, Glc => UDP-Glc (M00549)
- UDP-Gal biosynthesis, Gal => UDP-Gal (M00554)
- UDP-GlcNAc biosynthesis, prokaryotes, Fru-6P => UDP-GlcNAc (M00909)
- UDP-MurNAc biosynthesis, Fru-6P => UDP-MurNAc (M00995)
